L-arginine biosynthesis IV (archaebacteria) in Pseudocoprococcus catus
Subsystem of Generated by homology with MetaCyc database (JunGeng/Microbiota-D3), a genome-scale metabolic model of Pseudocoprococcus catus. It holds 5 reactions and 6 genes.

reaction | equation | compartment | EC | gene rule | PMID
[LysW]-L-glutamate 5-phosphate reductase | C-terminal-gamma-(5-phospho-L-glutamyl )-L-glutamate group + NADPH + H+ => C-terminal-gamma-(L-glutamyl 5-semialdehyde)-L-glutamyl group + NADP+ + phosphate | system | 1.2.1.38 | WP_015514550.1 | -
carbamoyl phosphate synthase;carbamoyl-phosphate synthetase;carbamoyl phosphate synthetase;glutamine-dependent carbamoyl-phosphate synthase;carbamoyl-phosphate synthase (glutamine-hydrolysing) | 2 ATP + L-glutamine + hydrogencarbonate + H2O => 2 ADP + carbamoyl phosphate + L-glutamate + 2 H+ + phosphate | system | 6.3.5.5 | WP_015515299.1 or WP_117527157.1 | -
L-ornithine carbamoyltransferase;ornithine carbamoyltransferase, catabolic | carbamoyl phosphate + L-ornithine <=> L-citrulline + H+ + phosphate | system | 2.1.3.3 | WP_015515066.1 | -
arginosuccinate synthetase;argininosuccinate synthase | ATP + L-aspartate + L-citrulline => AMP + L-arginino-succinate + diphosphate + H+ | system | 6.3.4.5 | WP_015514551.1 | -
argininosuccinate lyase;argininosuccinase | L-arginino-succinate <=> L-arginine + fumarate | system | 4.3.2.1 | WP_015515476.1 | -

Genes: WP_015514550.1, WP_015514551.1, WP_015515476.1, WP_015515299.1, WP_117527157.1, WP_015515066.1